One subsystem of Gut microbiome atlas model msp_0697, a genome-scale metabolic model of Clostridium sp. CAG:221 (metagenomic species pangenome msp_0697): 9 reactions.
The model file names no subsystems; reactions are grouped by the subsystem or pathway that their identifiers have in BiGG, VMH, KEGG or MetaCyc, so a group may be only a fragment of its pathway.

reaction | equation | compartment | EC | gene rule | PMID
rxn00735 | NADH + CO2 + 2-Oxobutyrate ⇌ NAD + D-erythro-3-Methylmalate | cytosol | 1.1.1.85 | - | -
rxn02751 | H2O + Citraconate ⇌ D-erythro-3-Methylmalate | cytosol | - | - | -
3-Carboxy-3-hydroxy-4-methylpentanoate 3-methyl-2-oxobutanoate-lyase | H2O + Acetyl-CoA + 3-Methyl-2-oxobutanoate → CoA + H+ + 2-Isopropylmalate | cytosol | 2.3.3.13, 4.1.3.12 | - | -
2-Isopropylmalate hydro-lyase | 2-Isopropylmalate ⇌ H2O + 2-Isopropylmaleate | cytosol | 4.2.1.33 | - | -
3-Isopropylmalate hydro-lyase | 3-Isopropylmalate ⇌ H2O + 2-Isopropylmaleate | cytosol | 4.2.1.33 | - | -
(R)-2-Methylmalate hydro-lyase | D-Citramalate ⇌ H2O + Citraconate | cytosol | 4.2.1.35 | - | -
3-Isopropylmalate:NAD+ oxidoreductase | NAD + 3-Isopropylmalate ⇌ NADH + H+ + 2-isopropyl-3-oxosuccinate | cytosol | 1.1.1.85 | - | -
(R)-2,3-Dihydroxy-3-methylpentanoate hydro-lyase | 2,3-Dihydroxy-3-methylvalerate → H2O + 3MOP | cytosol | 4.2.1.9 | - | -
2-aceto-2-hydroxybutanoate synthase | Pyruvate + H+ + 2-Oxobutyrate → CO2 + 2-Aceto-2-hydroxybutanoate | cytosol | 4.1.3.18 | - | -

Subsystem: Valine, leucine and isoleucine biosynthesis